AGORA2 Staphylococcus aureus M1563: Transport, extracellular (part 2 of 2)
Organism: Staphylococcus aureus M1563
180 reactions and 144 genes.

86. Glycyl-L-methionine transport via ABC system (GLYMETabc)
   ATP [cytosol] + Glycyl-L-methionine [extracellular space] + Water [cytosol] => ADP [cytosol] + Glycyl-L-methionine [cytosol] + proton [cytosol] + hydrogenphosphate [cytosol]
   Genes: (UEO_RS09410 or UEO_RS09430) or (UEO_RS09400 or UEO_RS09440) or (UEO_RS09425 or UEO_RS09405) or UEO_RS16765 or (UEO_RS09420 or UEO_RS09415 or UEO_RS05825)

87. Glycyl-L-phenylalanine transport via ABC system (GLYPHEabc)
   ATP [cytosol] + Glycylphenylalanine [extracellular space] + Water [cytosol] => ADP [cytosol] + Glycylphenylalanine [cytosol] + proton [cytosol] + hydrogenphosphate [cytosol]
   Genes: (UEO_RS09430 or UEO_RS09410) or (UEO_RS09440 or UEO_RS09400) or (UEO_RS09425 or UEO_RS09405) or UEO_RS16765 or (UEO_RS05825 or UEO_RS09415 or UEO_RS09420)

88. Glycyl-L-proline transport via ABC system (GLYPROabc)
   ATP [cytosol] + Glycylproline [extracellular space] + Water [cytosol] => ADP [cytosol] + Glycylproline [cytosol] + proton [cytosol] + hydrogenphosphate [cytosol]
   Genes: (UEO_RS09430 or UEO_RS09410) or (UEO_RS09440 or UEO_RS09400) or (UEO_RS09405 or UEO_RS09425) or UEO_RS16765 or (UEO_RS09420 or UEO_RS05825 or UEO_RS09415)

89. Glycyl-L-tyrosine transport via ABC system (GLYTYRabc)
   ATP [cytosol] + Glycyl-L-tyrosine [extracellular space] + Water [cytosol] => ADP [cytosol] + Glycyl-L-tyrosine [cytosol] + proton [cytosol] + hydrogenphosphate [cytosol]
   Genes: (UEO_RS09410 or UEO_RS09430) or (UEO_RS09440 or UEO_RS09400) or (UEO_RS09425 or UEO_RS09405) or UEO_RS16765 or (UEO_RS09415 or UEO_RS05825 or UEO_RS09420)

90. Glycine Reversible Transport via Proton Symport (GLYt2r)
   Glycine [extracellular space] + proton [extracellular space] <=> Glycine [cytosol] + proton [cytosol]
   Genes: 1158504.3.1782_7.peg or 1158504.3.2507_7.peg

91. H2O Transport via Diffusion (H2Ot)
   Water [extracellular space] <=> Water [cytosol]

92. h2s transport (diffusion) (H2St)
   Hydrogen sulfide [extracellular space] <=> Hydrogen sulfide [cytosol]

93. Heme transport via ABC system (HEMEti), EC 3.6.3.41
   ATP [cytosol] + Water [cytosol] + Protoheme [extracellular space] => ADP [cytosol] + proton [cytosol] + Protoheme [cytosol] + hydrogenphosphate [cytosol]
   Genes: (UEO_RS15370 or UEO_RS09645 or UEO_RS05220) and UEO_RS15360 and UEO_RS15365

94. Mercury (Hg+2) ABC transporter (HG2abc)
   ATP [cytosol] + Water [cytosol] + Hg2+ [cytosol] => ADP [cytosol] + proton [cytosol] + Hg2+ [extracellular space] + hydrogenphosphate [cytosol]
   Genes: UEO_RS17210

95. Transport of L-Histidine by Y+ Transporter (HISCAT1)
   L-histidine [cytosol] <=> L-histidine [extracellular space]
   Genes: 1158504.3.2386_16.peg

96. L-isoleucine reversible transport via proton symport (ILEt2r)
   proton [extracellular space] + L-isoleucine [extracellular space] <=> proton [cytosol] + L-isoleucine [cytosol]
   Genes: UEO_RS06160 or UEO_RS05575 or UEO_RS11485

97. Inosine Transport in via Proton Symport, Reversible (INSt2)
   proton [extracellular space] + Inosine [extracellular space] <=> proton [cytosol] + Inosine [cytosol]
   Genes: UEO_RS07460

98. Lactose transport via PEP:Pyr PTS (LACpts), EC 2.8.3.1
   Lactose [extracellular space] + Phosphoenolpyruvate [cytosol] => Lactose 6-phosphate [cytosol] + Pyruvate [cytosol]
   Genes: UEO_RS15435 or UEO_RS15440 or UEO_RS15435

99. L-leucine reversible transport via proton symport (LEUt2r)
   proton [extracellular space] + L-leucine [extracellular space] <=> proton [cytosol] + L-leucine [cytosol]
   Genes: UEO_RS11485 or UEO_RS06160 or UEO_RS05575

100. L-lysine transport out via proton antiport (cytoplasm to extracellular) (LYSt3)
   proton [extracellular space] + L-lysine [cytosol] => proton [cytosol] + L-lysine [extracellular space]
   Genes: UEO_RS08950

101. L-Lactate Reversible Transport via Proton Symport (L_LACt2r)
   proton [extracellular space] + L-lactate [extracellular space] <=> proton [cytosol] + L-lactate [cytosol]
   Genes: UEO_RS16280 or UEO_RS05195

102. na1[c]/malate symporter (MALNAt)
   L-malate [extracellular space] + Sodium [extracellular space] <=> L-malate [cytosol] + Sodium [cytosol]
   Genes: UEO_RS04615

103. L-malate reversible transport via proton symport (MALt2r)
   proton [extracellular space] + L-malate [extracellular space] <=> proton [cytosol] + L-malate [cytosol]
   Genes: UEO_RS04615

104. maltohexaose transport via ABC system (MALTHXabc)
   ATP [cytosol] + Water [cytosol] + Maltohexaose [extracellular space] => ADP [cytosol] + proton [cytosol] + Maltohexaose [cytosol] + hydrogenphosphate [cytosol]
   Genes: UEO_RS05720 or UEO_RS05725 or UEO_RS05710 or UEO_RS05715

105. Maltotriose transport via ABC system (MALTTRabc), EC 3.6.3
   ATP [cytosol] + Water [cytosol] + maltotriose [extracellular space] => ADP [cytosol] + proton [cytosol] + maltotriose [cytosol] + hydrogenphosphate [cytosol]
   Genes: UEO_RS05720 and UEO_RS05710 and UEO_RS05715 and UEO_RS05725

106. maltose transport via ABC system (MALTabc), EC 3.6.3.19
   ATP [cytosol] + Water [cytosol] + Maltose [extracellular space] => ADP [cytosol] + proton [cytosol] + Maltose [cytosol] + hydrogenphosphate [cytosol]
   Genes: UEO_RS05710 or UEO_RS05710 or (UEO_RS05725 and UEO_RS05720 and UEO_RS05715)

107. maltose transport via PEP:Pyr PTS (MALTpts)
   Maltose [extracellular space] + Phosphoenolpyruvate [cytosol] => Maltose 6-phosphate [cytosol] + Pyruvate [cytosol]
   Genes: unknown gene and UEO_RS05850 and UEO_RS09880 and UEO_RS05850

108. Mannose-6-phosphate transport via phosphate antiport (MAN6Pt6_2)
   D-Mannose 6-phosphate [extracellular space] + 2 hydrogenphosphate [cytosol] => D-Mannose 6-phosphate [cytosol] + 2 hydrogenphosphate [extracellular space]
   Genes: UEO_RS05750

109. mannose transport via ABC transporter (MANabc)
   ATP [cytosol] + Water [cytosol] + D-Mannose [extracellular space] => ADP [cytosol] + proton [cytosol] + D-Mannose [cytosol] + hydrogenphosphate [cytosol]

110. D-mannose transport via PEP:Pyr PTS (MANpts)
   D-Mannose [extracellular space] + Phosphoenolpyruvate [cytosol] => D-Mannose 6-phosphate [cytosol] + Pyruvate [cytosol]
   Genes: UEO_RS04355 and UEO_RS04355 and UEO_RS09880 and UEO_RS04355 and unknown gene

111. L-methionyl-L-alanine transport via ABC system (METALAabc)
   ATP [cytosol] + Water [cytosol] + L-methionyl-L-alanine [extracellular space] => ADP [cytosol] + proton [cytosol] + L-methionyl-L-alanine [cytosol] + hydrogenphosphate [cytosol]
   Genes: (UEO_RS09410 or UEO_RS09430) or (UEO_RS09400 or UEO_RS09440) or (UEO_RS09405 or UEO_RS09425) or UEO_RS16765 or (UEO_RS05825 or UEO_RS09415 or UEO_RS09420)

112. D-methionine transport via ABC system (METDabc)
   ATP [cytosol] + Water [cytosol] + D-Methionine [extracellular space] => ADP [cytosol] + proton [cytosol] + D-Methionine [cytosol] + hydrogenphosphate [cytosol]
   Genes: (UEO_RS09015 or UEO_RS07100) and (UEO_RS09020 or UEO_RS07105) and unknown gene

113. L-methionine S-oxide transport via ABC system (METSOX1abc)
   ATP [cytosol] + Water [cytosol] + L-Methionine Sulfoxide [extracellular space] => ADP [cytosol] + proton [cytosol] + L-Methionine Sulfoxide [cytosol] + hydrogenphosphate [cytosol]
   Genes: (UEO_RS09020 or UEO_RS07105) and unknown gene and (UEO_RS07100 or UEO_RS09015)

114. L-methionine R-oxide transport via ABC system (METSOX2abc)
   ATP [cytosol] + Water [cytosol] + L-methionine-R-sulfoxide [extracellular space] => ADP [cytosol] + proton [cytosol] + L-methionine-R-sulfoxide [cytosol] + hydrogenphosphate [cytosol]
   Genes: (UEO_RS09020 or UEO_RS07105) and unknown gene and (UEO_RS07100 or UEO_RS09015)

115. L-methionine transport via ABC system (METabc)
   ATP [cytosol] + Water [cytosol] + L-methionine [extracellular space] => ADP [cytosol] + proton [cytosol] + L-methionine [cytosol] + hydrogenphosphate [cytosol]
   Genes: 1158504.3.616_23.peg or 1158504.3.617_24.peg or 1158504.3.93_28.peg or 1158504.3.95_26.peg or 1158504.3.992_23.peg

116. L-methionine reversible transport via proton symport (METt2r)
   proton [extracellular space] + L-methionine [extracellular space] <=> proton [cytosol] + L-methionine [cytosol]
   Genes: 1158504.3.2396.peg

117. Menaquinone Secretion/ Uptake (Menaquinone 8) (MK8t)
   Menaquinone 8 [cytosol] <=> Menaquinone 8 [extracellular space]

118. mannitol transport via PEP:Pyr PTS (MNLpts)
   D-Mannitol [extracellular space] + Phosphoenolpyruvate [cytosol] => D-Mannitol 1-phosphate [cytosol] + Pyruvate [cytosol]
   Genes: UEO_RS15230 and UEO_RS09880 and UEO_RS15220 and UEO_RS15220 and unknown gene

119. manganese transport via ABC system (MNabc), EC 3.6.3.35
   ATP [cytosol] + Water [cytosol] + Mn2+ [extracellular space] => ADP [cytosol] + proton [cytosol] + Mn2+ [cytosol] + hydrogenphosphate [cytosol]
   Genes: UEO_RS08010 and UEO_RS08005 and unknown gene and UEO_RS08000

120. manganese transport in via proton symport (MNt2)
   proton [extracellular space] + Mn2+ [extracellular space] => proton [cytosol] + Mn2+ [cytosol]
   Genes: UEO_RS09985

121. Menaquinone 7 secretion (MQN7te)
   Menaquinone 7 [cytosol] => Menaquinone 7 [extracellular space]

122. Nicotinic acid transport by proton symport reversible (NACt2r)
   proton [cytosol] + Nicotinate [cytosol] <=> proton [extracellular space] + Nicotinate [extracellular space]

123. sodium transport out via proton antiport (NAt3)
   proton [extracellular space] + Sodium [cytosol] => proton [cytosol] + Sodium [extracellular space]
   Genes: (UEO_RS16635 or UEO_RS09510 or UEO_RS07990) or (UEO_RS15950 and (UEO_RS16635 or UEO_RS07990 or UEO_RS09510))

124. Nicotinamide transport by proton symport reversible (NCAMt2r)
   proton [cytosol] + Nicotinamide [cytosol] <=> proton [extracellular space] + Nicotinamide [extracellular space]

125. Transport of Ammonium ion (NH4tb), EC 3.2.1.18
   Ammonium [extracellular space] <=> Ammonium [cytosol]

126. nickel transport via ABC system (NIabc), EC 3.6.3.24
   ATP [cytosol] + Water [cytosol] + nickel [extracellular space] => ADP [cytosol] + proton [cytosol] + nickel [cytosol] + hydrogenphosphate [cytosol]
   Genes: UEO_RS04630

127. nitrate transport in via proton symport (NO3t2)
   proton [extracellular space] + Nitrate [extracellular space] => proton [cytosol] + Nitrate [cytosol]
   Genes: UEO_RS16380

128. nitrate transport in via nitrite antiport (NO3t7)
   Nitrite [cytosol] + Nitrate [extracellular space] => Nitrite [extracellular space] + Nitrate [cytosol]
   Genes: 1158504.3.2458_15.peg

129. O2 transport in via diffusion (O2t5i)
   O2 [extracellular space] => O2 [cytosol]

130. Lead (Pb+2) ABC transporter (PBt)
   ATP [cytosol] + Water [cytosol] + Lead [cytosol] => ADP [cytosol] + proton [cytosol] + Lead [extracellular space] + hydrogenphosphate [cytosol]
   Genes: UEO_RS17210

131. pimelate transport via diffusion, reversible (PIMEtr)
   Pimelate [extracellular space] <=> Pimelate [cytosol]

132. phosphate transport via ABC system (PIabc), EC 3.6.3.27
   ATP [cytosol] + Water [cytosol] + hydrogenphosphate [extracellular space] => ADP [cytosol] + proton [cytosol] + 2 hydrogenphosphate [cytosol]
   Genes: UEO_RS11385 and UEO_RS11380 and UEO_RS11395 and UEO_RS11390

133. PIt6b irreversible (PIt6bi)
   proton [extracellular space] + hydrogenphosphate [extracellular space] => proton [cytosol] + hydrogenphosphate [cytosol]
   Genes: UEO_RS08160

134. PIt7ir
   3 Sodium [extracellular space] + hydrogenphosphate [extracellular space] => 3 Sodium [cytosol] + hydrogenphosphate [cytosol]
   Genes: UEO_RS05170

135. Pantothenate sodium symporter (PNTOt4)
   Sodium [extracellular space] + (R)-Pantothenate [extracellular space] => Sodium [cytosol] + (R)-Pantothenate [cytosol]
   Genes: 1158504.3.1994_1.peg

136. Diphosphate export via proton symport (PPIt2e)
   proton [cytosol] + Diphosphate [cytosol] => proton [extracellular space] + Diphosphate [extracellular space]
   Genes: UEO_RS08160

137. Transport of Proline via Pat4 (PROPAT4te)
   L-proline [extracellular space] <=> L-proline [cytosol]
   Genes: UEO_RS07720

138. L proline transport in via proton symport (PROt2)
   proton [extracellular space] + L-proline [extracellular space] => proton [cytosol] + L-proline [cytosol]
   Genes: UEO_RS07720

139. Na+/Proline-L Symporter (PROt4)
   Sodium [extracellular space] + L-proline [extracellular space] => Sodium [cytosol] + L-proline [cytosol]
   Genes: UEO_RS14105

140. Putrescine-ABC transport (PTRCabc), EC 3.6.3.31
   ATP [cytosol] + Water [cytosol] + Putrescine [extracellular space] => ADP [cytosol] + proton [cytosol] + hydrogenphosphate [cytosol] + Putrescine [cytosol]
   Genes: UEO_RS09955 and UEO_RS09960 and unknown gene and UEO_RS09965 and UEO_RS09970 and unknown genes

141. riboflavin transport in via proton symport reversible (RIBFLVt2r)
   proton [extracellular space] + Riboflavin [extracellular space] <=> proton [cytosol] + Riboflavin [cytosol]
   Genes: UEO_RS11855

142. salicin transport via PEP:Pyr PTS (SALCpts)
   Phosphoenolpyruvate [cytosol] + Salicin [extracellular space] => Pyruvate [cytosol] + Salicin 6-phosphate [cytosol]
   Genes: unknown gene and UEO_RS09880 and unknown genes

143. D sorbitol transport via PEPPyr PTS (SBTpts)
   Phosphoenolpyruvate [cytosol] + D-glucitol [extracellular space] => Pyruvate [cytosol] + D-Sorbitol 6-phosphate [cytosol]
   Genes: unknown genes and UEO_RS09880 and unknown genes

144. L-serine reversible transport via proton symport (SERt2r)
   proton [extracellular space] + L-serine [extracellular space] <=> proton [cytosol] + L-serine [cytosol]
   Genes: UEO_RS12870 or UEO_RS16630

145. Siroheme transport via ABC system (SHEMEabc)
   ATP [cytosol] + Water [cytosol] + Siroheme [extracellular space] => ADP [cytosol] + proton [cytosol] + hydrogenphosphate [cytosol] + Siroheme [cytosol]

146. sulfate transport in via proton symport (SO4t2)
   proton [extracellular space] + sulfate [extracellular space] <=> proton [cytosol] + sulfate [cytosol]

147. spermidine transport via ABC system (SPMDabc), EC 3.6.3.31
   ATP [cytosol] + Water [cytosol] + Spermidine [extracellular space] => ADP [cytosol] + proton [cytosol] + hydrogenphosphate [cytosol] + Spermidine [cytosol]
   Genes: unknown genes and UEO_RS09970 and unknown gene and UEO_RS09965 and UEO_RS09955 and UEO_RS09960

148. succinate transport via proton symport (SUCCt2r)
   proton [extracellular space] + Succinate [extracellular space] <=> proton [cytosol] + Succinate [cytosol]

149. sucrose transport via PEP:Pyr PTS (SUCpts), EC 2.7.1.69
   Phosphoenolpyruvate [cytosol] + Sucrose [extracellular space] => Pyruvate [cytosol] + Sucrose 6-phosphate [cytosol]
   Genes: UEO_RS16335 and unknown gene and UEO_RS09880 and UEO_RS16335

150. Thymidine Transport in via Proton Symport Reversible (THMDt2r)
   proton [extracellular space] + Thymidine [extracellular space] <=> proton [cytosol] + Thymidine [cytosol]
   Genes: UEO_RS07460

151. Thymidine Transport in via Sodium Symport (THMDt4)
   Sodium [extracellular space] + Thymidine [extracellular space] => Sodium [cytosol] + Thymidine [cytosol]
   Genes: UEO_RS06195

152. thiamine transport via ABC system (THMabc)
   ATP [cytosol] + Water [cytosol] + Thiamin [extracellular space] => ADP [cytosol] + proton [cytosol] + hydrogenphosphate [cytosol] + Thiamin [cytosol]

153. Thiamine Transprot (Passive - Red Blood Cell) (THMtrbc)
   Thiamin [extracellular space] <=> Thiamin [cytosol]

154. Trimethylamine N-oxide transport via proton symport, reversible (TMAOt2r)
   proton [extracellular space] + Trimethylamine N-oxide [extracellular space] <=> proton [cytosol] + Trimethylamine N-oxide [cytosol]

155. Trimethylamine transport via proton symport, reversible (TMAt2r)
   proton [extracellular space] + trimethylamine [extracellular space] <=> proton [cytosol] + trimethylamine [cytosol]

156. trehalose transport via PEP:Pyr PTS (TREpts), EC 2.7.1.69
   Phosphoenolpyruvate [cytosol] + Trehalose [extracellular space] => Pyruvate [cytosol] + alpha,alpha-Trehalose 6-phosphate [cytosol]
   Genes: unknown gene and UEO_RS07155 and UEO_RS09880 and UEO_RS07155

157. uracil transport in via proton symport (URAt2)
   proton [extracellular space] + uracil [extracellular space] => proton [cytosol] + uracil [cytosol]
   Genes: UEO_RS10455

158. Urea Transport via Facilitate Diffusion (UREAt)
   Urea [extracellular space] <=> Urea [cytosol]
   Genes: UEO_RS15885

159. Uridine Transport in via Proton Symport Reversible (URIt2r)
   proton [extracellular space] + Uridine [extracellular space] <=> proton [cytosol] + Uridine [cytosol]
   Genes: UEO_RS07460

160. Uridine Transport in via Sodium Symport (URIt4)
   Sodium [extracellular space] + Uridine [extracellular space] => Sodium [cytosol] + Uridine [cytosol]
   Genes: UEO_RS06195

161. L-valine reversible transport via proton symport (VALt2r)
   proton [extracellular space] + L-valine [extracellular space] <=> proton [cytosol] + L-valine [cytosol]
   Genes: UEO_RS06160 or UEO_RS05575 or UEO_RS11485

162. xanthine transport in via proton symport (XANt2)
   proton [extracellular space] + Xanthine [extracellular space] => proton [cytosol] + Xanthine [cytosol]
   Genes: 1158504.3.568.peg

163. zinc transport via ABC system (ZNabc), EC 3.6.3.5
   ATP [cytosol] + Water [cytosol] + Zinc [extracellular space] => ADP [cytosol] + proton [cytosol] + hydrogenphosphate [cytosol] + Zinc [cytosol]
   Genes: UEO_RS12190 and unknown gene and UEO_RS12195

164. Major Facilitator (Mfs) Tcdb:2.A.18.6.3 (r1144)
   L-glutamate [extracellular space] + Sodium [extracellular space] => L-glutamate [cytosol] + Sodium [cytosol]
   Genes: UEO_RS16170

165. Free Diffusion (r1421)
   formaldehyde [extracellular space] <=> formaldehyde [cytosol]

166. Major Facilitator(MFS) TCDB:2.A.1.14.6 (r2137)
   Chloride [extracellular space] <=> Chloride [cytosol]

167. Adenosylcobalamin transport via ABC system (ADOCBLabc)
   Adenosylcobalamin [extracellular space] + ATP [cytosol] + Water [cytosol] => Adenosylcobalamin [cytosol] + ADP [cytosol] + proton [cytosol] + hydrogenphosphate [cytosol]
   Genes: 1158504.3.2246_55.peg or 1158504.3.767_55.peg

168. Release of B12 by SIMPle Diffusion (CBLTDe)
   Adenosylcobalamin [cytosol] => Adenosylcobalamin [extracellular space]

169. Cob(1)alamin transport via ABC system (CBL1abc), EC 3.6.3.33
   ATP [cytosol] + Cob(I)alamin [extracellular space] + Water [cytosol] => ADP [cytosol] + Cob(I)alamin [cytosol] + proton [cytosol] + hydrogenphosphate [cytosol]

170. Cobalamin secretion (CBl1te)
   Cob(I)alamin [cytosol] => Cob(I)alamin [extracellular space]

171. Copper transport via ABC system (Cuabc), EC 3.6.3.4
   ATP [cytosol] + Cu2+ [extracellular space] + Water [cytosol] => ADP [cytosol] + Cu2+ [cytosol] + proton [cytosol] + hydrogenphosphate [cytosol]
   Genes: UEO_RS17210

172. Copper export via ATPase (Cut1), EC 3.6.3, 3.6.3.4
   ATP [cytosol] + Cu2+ [cytosol] + Water [cytosol] => ADP [cytosol] + Cu2+ [extracellular space] + proton [cytosol] + hydrogenphosphate [cytosol]
   Genes: UEO_RS17210

173. H+/K+ Gastric/Non-Gastric P-ATPase And ABC ATPase (HKt), EC 3.6.3.10, 3.6.3.12
   ATP [cytosol] + Water [cytosol] + potassium [extracellular space] => ADP [cytosol] + proton [extracellular space] + potassium [cytosol] + hydrogenphosphate [cytosol]
   Genes: (UEO_RS14855 or UEO_RS05045) or (UEO_RS14860 or UEO_RS05040) or UEO_RS14850

174. potassium transport via uniport reversible (facilitated diffusion) (Kt1r)
   potassium [extracellular space] <=> potassium [cytosol]

175. potassium proton antiporter irreversible (Kt3)
   proton [extracellular space] + potassium [cytosol] => proton [cytosol] + potassium [extracellular space]
   Genes: UEO_RS09900

176. ammonium transport out via K+ antiport (NH4t4)
   potassium [cytosol] + Ammonium [extracellular space] => potassium [extracellular space] + Ammonium [cytosol]
   Genes: UEO_RS14665

177. magnesium transport via ABC system (MG2abc), EC 3.6.3.2
   ATP [cytosol] + Water [cytosol] + magnesium [extracellular space] => ADP [cytosol] + proton [cytosol] + magnesium [cytosol] + hydrogenphosphate [cytosol]

178. magnesium transport in/out via permease (no H+) (MGt5)
   magnesium [cytosol] <=> magnesium [extracellular space]
   Genes: UEO_RS16330 or UEO_RS16180

179. D-ribose transport out via ABC system (RIBABCte)
   ATP [cytosol] + Water [cytosol] + D-ribose [cytosol] => ADP [cytosol] + proton [cytosol] + hydrogenphosphate [cytosol] + D-ribose [extracellular space]
   Genes: unknown genes and UEO_RS05985 and unknown gene

180. D-ribose transport via ABC system (RIBabc), EC 3.6.3.17
   ATP [cytosol] + Water [cytosol] + D-ribose [extracellular space] => ADP [cytosol] + proton [cytosol] + hydrogenphosphate [cytosol] + D-ribose [cytosol]
   Genes: (UEO_RS05985 and unknown genes or UEO_RS05990